A KEGG organism pathway
Organism: Clostridium botulinum F 230613 (Prokaryotes > Bacteria > Clostridia > Clostridium)
Derived from the reference map by orthology, which does not show that the pathway is active here.

## Reaction sequence 1
(1) Acetyl-[acyl-carrier protein] + Malonyl-[acyl-carrier protein] => Acetoacetyl-[acp]. Acetyl-[acyl-carrier protein] + Malonyl-[acyl-carrier protein] <=> Acetoacetyl-[acp] + CO2 + Acyl-carrier protein (R04355, EC 2.3.1.179). Catalysed by 3-oxoacyl-[acyl-carrier-protein] synthase II: fabF (CBF_3791).
(2) Acetoacetyl-[acp] <=> (3R)-3-Hydroxybutanoyl-[acyl-carrier protein]. (3R)-3-Hydroxybutanoyl-[acyl-carrier protein] + NADP+ <=> Acetoacetyl-[acp] + NADPH + H+ (R04533, EC 1.1.1.100). Catalysed by 3-oxoacyl-[acyl-carrier protein] reductase: fabG-1 (CBF_0550), fabG (CBF_3792).
(3) (3R)-3-Hydroxybutanoyl-[acyl-carrier protein] <=> But-2-enoyl-[acyl-carrier protein]. (3R)-3-Hydroxybutanoyl-[acyl-carrier protein] <=> But-2-enoyl-[acyl-carrier protein] + H2O (R04428, EC 4.2.1.59). Catalysed by 3-hydroxyacyl-[acyl-carrier-protein] dehydratase: CBF_3789.
(4) But-2-enoyl-[acyl-carrier protein] <=> Butyryl-[acp]. Butyryl-[acp] + NAD+ <=> But-2-enoyl-[acyl-carrier protein] + NADH + H+ (R04429, EC 1.3.1.9). Catalysed by enoyl-[acyl-carrier protein] reductase II: CBF_3794.
(5) Butyryl-[acp] + Malonyl-[acyl-carrier protein] => 3-Oxohexanoyl-[acp]. Butyryl-[acp] + Malonyl-[acyl-carrier protein] <=> 3-Oxohexanoyl-[acp] + CO2 + Acyl-carrier protein (R04952, EC 2.3.1.179). Catalysed by 3-oxoacyl-[acyl-carrier-protein] synthase II: fabF.
(6) 3-Oxohexanoyl-[acp] <=> (3R)-3-Hydroxyhexanoyl-[acyl-carrier protein]. (3R)-3-Hydroxyhexanoyl-[acyl-carrier protein] + NADP+ <=> 3-Oxohexanoyl-[acp] + NADPH + H+ (R04953, EC 1.1.1.100). Catalysed by 3-oxoacyl-[acyl-carrier protein] reductase: fabG-1, fabG.
(7) (3R)-3-Hydroxyhexanoyl-[acyl-carrier protein] <=> trans-Hex-2-enoyl-[acp]. (3R)-3-Hydroxyhexanoyl-[acyl-carrier protein] <=> trans-Hex-2-enoyl-[acp] + H2O (R04954, EC 4.2.1.59). Catalysed by 3-hydroxyacyl-[acyl-carrier-protein] dehydratase: CBF_3789.
(8) trans-Hex-2-enoyl-[acp] <=> Hexanoyl-[acp]. Hexanoyl-[acp] + NAD+ <=> trans-Hex-2-enoyl-[acp] + NADH + H+ (R04955, EC 1.3.1.9). Catalysed by enoyl-[acyl-carrier protein] reductase II: CBF_3794.
(9) Hexanoyl-[acp] + Malonyl-[acyl-carrier protein] => 3-Oxooctanoyl-[acp]. Hexanoyl-[acp] + Malonyl-[acyl-carrier protein] <=> 3-Oxooctanoyl-[acp] + CO2 + Acyl-carrier protein (R04957, EC 2.3.1.179). Catalysed by 3-oxoacyl-[acyl-carrier-protein] synthase II: fabF.
(10) 3-Oxooctanoyl-[acp] <=> (3R)-3-Hydroxyoctanoyl-[acyl-carrier protein]. (3R)-3-Hydroxyoctanoyl-[acyl-carrier protein] + NADP+ <=> 3-Oxooctanoyl-[acp] + NADPH + H+ (R04536, EC 1.1.1.100). Catalysed by 3-oxoacyl-[acyl-carrier protein] reductase: fabG-1, fabG.
(11) (3R)-3-Hydroxyoctanoyl-[acyl-carrier protein] <=> trans-Oct-2-enoyl-[acp]. (3R)-3-Hydroxyoctanoyl-[acyl-carrier protein] <=> trans-Oct-2-enoyl-[acp] + H2O (R04537, EC 4.2.1.59). Catalysed by 3-hydroxyacyl-[acyl-carrier-protein] dehydratase: CBF_3789.
(12) trans-Oct-2-enoyl-[acp] <=> Octanoyl-[acp]. Octanoyl-[acp] + NAD+ <=> trans-Oct-2-enoyl-[acp] + NADH + H+ (R04958, EC 1.3.1.9). Catalysed by enoyl-[acyl-carrier protein] reductase II: CBF_3794.
(13) Octanoyl-[acp] + Malonyl-[acyl-carrier protein] => 3-Oxodecanoyl-[acp]. Octanoyl-[acp] + Malonyl-[acyl-carrier protein] <=> 3-Oxodecanoyl-[acp] + CO2 + Acyl-carrier protein (R04960, EC 2.3.1.179). Catalysed by 3-oxoacyl-[acyl-carrier-protein] synthase II: fabF.
(14) 3-Oxodecanoyl-[acp] <=> (3R)-3-Hydroxydecanoyl-[acyl-carrier protein]. (3R)-3-Hydroxydecanoyl-[acyl-carrier protein] + NADP+ <=> 3-Oxodecanoyl-[acp] + NADPH (R04534, EC 1.1.1.100). Catalysed by 3-oxoacyl-[acyl-carrier protein] reductase: fabG-1, fabG.
(15) (3R)-3-Hydroxydecanoyl-[acyl-carrier protein] <=> trans-Dec-2-enoyl-[acp]. (3R)-3-Hydroxydecanoyl-[acyl-carrier protein] <=> trans-Dec-2-enoyl-[acp] + H2O (R04535, EC 4.2.1.59). Catalysed by 3-hydroxyacyl-[acyl-carrier-protein] dehydratase: CBF_3789.
(16) trans-Dec-2-enoyl-[acp] <=> Decanoyl-[acp]. Decanoyl-[acp] + NAD+ <=> trans-Dec-2-enoyl-[acp] + NADH + H+ (R04961, EC 1.3.1.9). Catalysed by enoyl-[acyl-carrier protein] reductase II: CBF_3794.
(17) Decanoyl-[acp] + Malonyl-[acyl-carrier protein] => 3-Oxododecanoyl-[acp]. Decanoyl-[acp] + Malonyl-[acyl-carrier protein] <=> 3-Oxododecanoyl-[acp] + CO2 + Acyl-carrier protein (R04963, EC 2.3.1.179). Catalysed by 3-oxoacyl-[acyl-carrier-protein] synthase II: fabF.
(18) 3-Oxododecanoyl-[acp] <=> (3R)-3-Hydroxydodecanoyl-[acyl-carrier protein]. (3R)-3-Hydroxydodecanoyl-[acyl-carrier protein] + NADP+ <=> 3-Oxododecanoyl-[acp] + NADPH + H+ (R04964, EC 1.1.1.100). Catalysed by 3-oxoacyl-[acyl-carrier protein] reductase: fabG-1, fabG.
(19) (3R)-3-Hydroxydodecanoyl-[acyl-carrier protein] <=> trans-Dodec-2-enoyl-[acp]. (3R)-3-Hydroxydodecanoyl-[acyl-carrier protein] <=> trans-Dodec-2-enoyl-[acp] + H2O (R04965, EC 4.2.1.59). Catalysed by 3-hydroxyacyl-[acyl-carrier-protein] dehydratase: CBF_3789.
(20) trans-Dodec-2-enoyl-[acp] <=> Dodecanoyl-[acyl-carrier protein]. Dodecanoyl-[acyl-carrier protein] + NAD+ <=> trans-Dodec-2-enoyl-[acp] + NADH + H+ (R04724, EC 1.3.1.9). Catalysed by enoyl-[acyl-carrier protein] reductase II: CBF_3794.
(21) Dodecanoyl-[acyl-carrier protein] + Malonyl-[acyl-carrier protein] => 3-Oxotetradecanoyl-[acp]. Dodecanoyl-[acyl-carrier protein] + Malonyl-[acyl-carrier protein] <=> 3-Oxotetradecanoyl-[acp] + CO2 + Acyl-carrier protein (R04726, EC 2.3.1.179). Catalysed by 3-oxoacyl-[acyl-carrier-protein] synthase II: fabF.
(22) 3-Oxotetradecanoyl-[acp] <=> (3R)-3-Hydroxytetradecanoyl-[acyl-carrier protein]. (3R)-3-Hydroxytetradecanoyl-[acyl-carrier protein] + NADP+ <=> 3-Oxotetradecanoyl-[acp] + NADPH + H+ (R04566, EC 1.1.1.100). Catalysed by 3-oxoacyl-[acyl-carrier protein] reductase: fabG-1, fabG.
(23) (3R)-3-Hydroxytetradecanoyl-[acyl-carrier protein] <=> trans-Tetradec-2-enoyl-[acp]. (3R)-3-Hydroxytetradecanoyl-[acyl-carrier protein] <=> trans-Tetradec-2-enoyl-[acp] + H2O (R04568, EC 4.2.1.59). Catalysed by 3-hydroxyacyl-[acyl-carrier-protein] dehydratase: CBF_3789.
(24) trans-Tetradec-2-enoyl-[acp] <=> Tetradecanoyl-[acp]. Tetradecanoyl-[acp] + NAD+ <=> trans-Tetradec-2-enoyl-[acp] + NADH + H+ (R04966, EC 1.3.1.9). Catalysed by enoyl-[acyl-carrier protein] reductase II: CBF_3794.
(25) Tetradecanoyl-[acp] + Malonyl-[acyl-carrier protein] => 3-Oxohexadecanoyl-[acp]. Tetradecanoyl-[acp] + Malonyl-[acyl-carrier protein] <=> 3-Oxohexadecanoyl-[acp] + CO2 + Acyl-carrier protein (R04968, EC 2.3.1.179). Catalysed by 3-oxoacyl-[acyl-carrier-protein] synthase II: fabF.
(26) 3-Oxohexadecanoyl-[acp] <=> (3R)-3-Hydroxypalmitoyl-[acyl-carrier protein]. (3R)-3-Hydroxypalmitoyl-[acyl-carrier protein] + NADP+ <=> 3-Oxohexadecanoyl-[acp] + NADPH + H+ (R04543, EC 1.1.1.100). Catalysed by 3-oxoacyl-[acyl-carrier protein] reductase: fabG-1, fabG.
(27) (3R)-3-Hydroxypalmitoyl-[acyl-carrier protein] <=> trans-Hexadec-2-enoyl-[acp]. (3R)-3-Hydroxypalmitoyl-[acyl-carrier protein] <=> trans-Hexadec-2-enoyl-[acp] + H2O (R04544, EC 4.2.1.59). Catalysed by 3-hydroxyacyl-[acyl-carrier-protein] dehydratase: CBF_3789.
(28) trans-Hexadec-2-enoyl-[acp] <=> Hexadecanoyl-[acp]. Hexadecanoyl-[acp] + NAD+ <=> trans-Hexadec-2-enoyl-[acp] + NADH + H+ (R04969, EC 1.3.1.9). Catalysed by enoyl-[acyl-carrier protein] reductase II: CBF_3794.

## Reaction sequence 2 (genes listed for only part of it)
(1) Acetyl-CoA <=> Malonyl-CoA. ATP + Acetyl-CoA + HCO3- <=> ADP + Orthophosphate + Malonyl-CoA (R00742, EC 6.4.1.2). Catalysed by acetyl-CoA carboxylase carboxyl transferase subunit alpha: accA (CBF_3785); acetyl-CoA carboxylase carboxyl transferase subunit beta: accD (CBF_3786); acetyl-CoA carboxylase biotin carboxyl carrier protein: accB (CBF_3790).
(2) Malonyl-CoA => Malonyl-[acyl-carrier protein]. Malonyl-CoA + Acyl-carrier protein <=> CoA + Malonyl-[acyl-carrier protein] (R01626, EC 2.3.1.39). Catalysed by [acyl-carrier-protein] S-malonyltransferase: fabD (CBF_3793).
(3) From the substrate of step 1: Acetyl-CoA => Acetyl-[acyl-carrier protein]. Reaction R01624. No gene is listed for this step.
(4) Acetyl-[acyl-carrier protein] + Malonyl-[acyl-carrier protein] => Acetoacetyl-[acp]. Reaction R04355 (fabF), as in step 1 of reaction sequence 1.
* Alternative to steps 3-4: Acetyl-CoA + Malonyl-[acyl-carrier protein] => Acetoacetyl-[acp]. Acetyl-CoA + Malonyl-[acyl-carrier protein] <=> Acetoacetyl-[acp] + CoA + CO2 (R10707, EC 2.3.1.180). Catalysed by 3-oxoacyl-[acyl-carrier-protein] synthase III: CBF_0777, fabH (CBF_3796).

## Further reactions
* Acyl-[acyl-carrier protein] + Malonyl-[acyl-carrier protein] => 3-Oxoacyl-[acyl-carrier protein]. Acyl-[acyl-carrier protein] + Malonyl-[acyl-carrier protein] <=> 3-Oxoacyl-[acyl-carrier protein] + CO2 + Acyl-carrier protein (R02768, EC 2.3.1.179). Catalysed by 3-oxoacyl-[acyl-carrier-protein] synthase II: fabF.
* 3-Oxoacyl-[acyl-carrier protein] <=> (3R)-3-Hydroxyacyl-[acyl-carrier protein]. (3R)-3-Hydroxyacyl-[acyl-carrier protein] + NADP+ <=> 3-Oxoacyl-[acyl-carrier protein] + NADPH + H+ (R02767, EC 1.1.1.100). Catalysed by 3-oxoacyl-[acyl-carrier protein] reductase: fabG-1, fabG.
* (3R)-3-Hydroxyacyl-[acyl-carrier protein] <=> trans-2,3-Dehydroacyl-[acyl-carrier protein]. (3R)-3-Hydroxyacyl-[acyl-carrier protein] <=> trans-2,3-Dehydroacyl-[acyl-carrier protein] + H2O (R10208, EC 4.2.1.59). Catalysed by 3-hydroxyacyl-[acyl-carrier-protein] dehydratase: CBF_3789.
* trans-2,3-Dehydroacyl-[acyl-carrier protein] <=> Acyl-[acyl-carrier protein]. Acyl-[acyl-carrier protein] + NAD+ <=> trans-2,3-Dehydroacyl-[acyl-carrier protein] + NADH + H+ (R01403, EC 1.3.1.9). Catalysed by enoyl-[acyl-carrier protein] reductase II: CBF_3794.
* Hexadecanoyl-[acp] + Malonyl-[acyl-carrier protein] => 3-Oxostearoyl-[acp]. Hexadecanoyl-[acp] + Malonyl-[acyl-carrier protein] <=> 3-Oxostearoyl-[acp] + Acyl-carrier protein + CO2 (R07762, EC 2.3.1.179). Catalysed by 3-oxoacyl-[acyl-carrier-protein] synthase II: fabF.
* 3-Oxostearoyl-[acp] <=> (3R)-3-Hydroxyoctadecanoyl-[acyl-carrier protein]. 3-Oxostearoyl-[acp] + NADPH + H+ <=> (3R)-3-Hydroxyoctadecanoyl-[acyl-carrier protein] + NADP+ (R07763, EC 1.1.1.100). Catalysed by 3-oxoacyl-[acyl-carrier protein] reductase: fabG-1, fabG.
* (3R)-3-Hydroxyoctadecanoyl-[acyl-carrier protein] <=> (2E)-Octadecenoyl-[acp]. (3R)-3-Hydroxyoctadecanoyl-[acyl-carrier protein] <=> (2E)-Octadecenoyl-[acp] + H2O (R07764, EC 2.3.1.-, 4.2.1.-). Catalysed by 3-hydroxyacyl-[acyl-carrier-protein] dehydratase: CBF_3789.
* (2E)-Octadecenoyl-[acp] <=> Octadecanoyl-[acyl-carrier protein]. (2E)-Octadecenoyl-[acp] + NADH + H+ <=> Octadecanoyl-[acyl-carrier protein] + NAD+ (R07765, EC 1.3.1.9). Catalysed by enoyl-[acyl-carrier protein] reductase II: CBF_3794.

## Other genes on the map
* acpP-1 (CBF_2503): acyl carrier protein [K02078]
* CBF_3795: acyl carrier protein-like protein [K02078]

This pathway is Fatty acid biosynthesis - Clostridium botulinum F 230613.
KEGG pathway cbm00061
Class: Metabolism > Lipid metabolism

## Modules complete in this genome
* Fatty acid biosynthesis, elongation (M00083)
